Phenylalanine, tyrosine and tryptophan biosynthesis in Legionella longbeachae
Subsystem of 450.90 (emmamglass/PATHGENN), a genome-scale metabolic model of Legionella longbeachae. It holds 17 reactions and 31 genes.
The model file names no subsystems; reactions are grouped by the subsystem or pathway that their identifiers have in BiGG, VMH, KEGG or MetaCyc, so a group may be only a fragment of its pathway.
Gene identifiers with a prefix, such as mhad:B586_04145, appear to be sequence matches in KEGG and can belong to other species.

1. L-Arogenate hydro-lyase (decarboxylating) (rxn19253_c), EC 4.2.1.51, 4.2.1.91
   Pretyrosine + H+ → H2O + CO2 + L-Phenylalanine  (cytosol)
   Genes: mhad:B586_04145 or vpe:Varpa_5424 or fva:FV113G1_16900 or bgz:XH91_17795 or llo:LLO_1326 or ful:C4N20_13790 or vff:VITFI_CDS2777 or ree:electrica_01070 or alq:C7Y71_000395

2. Shikimate 5-Dehydrogenase (rxn27110_c), EC 1.1.1.25, 1.1.1.282
   Shikimate + NADP ⇌ 3-Dehydroshikimate + NADPH + H+  (cytosol)
   Genes: llo:LLO_0262 or ptp:RCA23_c30470 or puv:PUV_21100

3. 3-DEHYDROQUINATE-DEHYDRATASE-RXN (rxn30580_c), EC 4.2.1.10
   5-Dehydroquinate ⇌ H2O + 3-Dehydroshikimate  (cytosol)
   Genes: llo:LLO_2723 or puv:PUV_21100

4. Dahpsyn-Rxn.N (rxn38069_c), EC 2.5.1.54, 4.1.2.15
   H2O + Phosphoenolpyruvate + D-Erythrose4-phosphate → DAHP + Phosphate  (cytosol)
   Genes: llo:LLO_2507 or llo:LLO_1327

5. 3-Dehydroquinate-Synthase-Rxn.D (rxn32559_c), EC 4.2.3.4
   DAHP → Phosphate + 5-Dehydroquinate  (cytosol)
   Genes: llo:LLO_0880

6. ATP:shikimate 3-phosphotransferase (rxn38710_c), EC 2.7.1.71
   ATP + Shikimate ⇌ ADP + H+ + 3-phosphoshikimate  (cytosol)
   Genes: llo:LLO_1636 or llo:LLO_0879

7. 3-Phosphoshikimate 1-Carboxyvinyltransferase (rxn33166_c), EC 2.5.1.19
   3-phosphoshikimate + Phosphoenolpyruvate → 5-O--1-Carboxyvinyl-3-phosphoshikimate + Phosphate  (cytosol)
   Genes: rar:RIA_1481 or llo:LLO_1800

8. Chorismate Synthase (rxn32460_c), EC 4.2.3.5
   5-O--1-Carboxyvinyl-3-phosphoshikimate → Phosphate + Chorismate  (cytosol)
   Genes: llo:LLO_0581

9. ANS (rxn38043_c), EC 4.1.3.27
   Chorismate + L-Glutamine → Pyruvate + L-Glutamate + H+ + Anthranilate  (cytosol)
   Genes: llo:LLO_2028 or llo:LLO_2266

10. ANPRT (rxn38274_c), EC 2.4.2.18
   Anthranilate + PRPP → PPi + N-5-phosphoribosyl-anthranilate + H+  (cytosol)
   Genes: llo:LLO_2029 or aat:D11S_1373

11. Pra Isomerase (rxn28082_c), EC 5.3.1.24
   N-5-phosphoribosyl-anthranilate ⇌ 1-(2-carboxyphenylamino)-1-deoxyribulose 5-phosphate  (cytosol)
   Genes: llo:LLO_1172

12. 1-(2-Carboxyphenylamino)-1-deoxy-D-ribulose-5-phosphate (rxn33706_c), EC 4.1.1.48
   H+ + 1-(2-carboxyphenylamino)-1-deoxyribulose 5-phosphate → H2O + CO2 + Indoleglycerol phosphate  (cytosol)
   Genes: llo:LLO_2030 or lsh:CAB17_01875

13. (1S,2R)-1-C-(Indol-3-Yl)Glycerol 3-Phosphate D-Glyceraldehyde-3-Phosphate-Lyase (rxn33281_c), EC 4.1.2.8, 4.2.1.20
   Indoleglycerol phosphate ⇌ indol + Glyceraldehyde3-phosphate  (cytosol)
   Genes: llo:LLO_1173 or llo:LLO_1174

14. L-Serine hydro-lyase (adding indoleglycerol-phosphate) (rxn30979_c), EC 4.2.1.122, 4.2.1.20
   L-Serine + indol → L-Tryptophan + H2O  (cytosol)
   Genes: llo:LLO_1173 or llo:LLO_1174

15. Chorismate Pyruvate-Lyase (Amino-Accepting; Anthranilate-Forming) (rxn32242_c), EC 4.1.3.27
   NH3 + Chorismate → H2O + Pyruvate + H+ + Anthranilate  (cytosol)
   Genes: llo:LLO_2028 or llo:LLO_2266

16. Chorismate Mutase (rxn33299_c), EC 5.4.99.5
   Chorismate → Prephenate  (cytosol)
   Genes: llo:LLO_1325

17. Prephenate Dehydratase (rxn33346_c), EC 4.2.1.51, 4.2.1.91
   Prephenate + H+ → Phenylpyruvate + H2O + CO2  (cytosol)
   Genes: mhad:B586_04145 or vpe:Varpa_5424 or fva:FV113G1_16900 or bgz:XH91_17795 or llo:LLO_1326 or ful:C4N20_13790 or vff:VITFI_CDS2777 or ree:electrica_01070 or alq:C7Y71_000395